One subsystem of iFLAV (SBGlab/iFLAV), a genome-scale metabolic model of Pseudomonas putida KT2440: 18 reactions and 20 genes.
The model file names no subsystems; reactions are grouped by the subsystem or pathway that their identifiers have in BiGG, VMH, KEGG or MetaCyc, so a group may be only a fragment of its pathway.

1. 3 deoxy D arabino heptulosonate 7 phosphate synthetase, EC 2.5.1.54
   D Erythrose 4 phosphate + H2O + Phosphoenolpyruvate -> 2 Dehydro 3 deoxy D arabino heptonate 7 phosphate + Phosphate  (cytosol)
   Genes: PP_3080 or PP_2324 or PP_1866

2. 3 dehydroquinate synthase, EC 4.2.3.4
   2 Dehydro 3 deoxy D arabino heptonate 7 phosphate -> 3_Dehydroquinate + Phosphate  (cytosol)
   Genes: PP_5078

3. phenylalanine transaminase, EC 2.6.1.1, 2.6.1.5, 2.6.1.57
   2_Oxoglutarate + L_Phenylalanine <-> L_Glutamate + Phenylpyruvate  (cytosol)
   Genes: PP_1972 or PP_3590

4. tyrosine transaminase, EC 2.6.1.1, 2.6.1.5, 2.6.1.57
   2_Oxoglutarate + L_Tyrosine <-> 3 4 Hydroxyphenyl pyruvate + L_Glutamate  (cytosol)
   Genes: PP_1972 or PP_3590

5. shikimate dehydrogenase, EC 1.1.1.25, 1.1.1.282
   3_Dehydroshikimate + H + Nicotinamide adenine dinucleotide phosphate reduced <-> Nicotinamide adenine dinucleotide phosphate + Shikimate  (cytosol)
   Genes: PP_3002 or PP_0074 or PP_2406

6. shikimate kinase, EC 2.7.1.71
   ATP + Shikimate -> ADP + H + Shikimate 5 phosphate  (cytosol)
   Genes: PP_5079

7. 3 phosphoshikimate 1 carboxyvinyltransferase, EC 2.5.1.19
   Phosphoenolpyruvate + Shikimate 5 phosphate <-> 5 O 1 Carboxyvinyl 3 phosphoshikimate + Phosphate  (cytosol)
   Genes: PP_1770

8. chorismate synthase, EC 4.2.3.5
   5 O 1 Carboxyvinyl 3 phosphoshikimate -> chorismate + Phosphate  (cytosol)
   Genes: PP_1830

9. anthranilate synthase, EC 4.1.3.27
   chorismate + L_Glutamine -> Anthranilate + L_Glutamate + H + Pyruvate  (cytosol)
   Genes: PP_0417 and PP_0420

10. anthranilate phosphoribosyltransferase, EC 2.4.2.18
   Anthranilate + 5 Phospho alpha D ribose 1 diphosphate -> Diphosphate + N 5 Phospho D ribosyl anthranilate  (cytosol)
   Genes: PP_0421

11. phosphoribosylanthranilate isomerase irreversible, EC 5.3.1.24
   N 5 Phospho D ribosyl anthranilate -> 1 2 Carboxyphenylamino 1 deoxy D ribulose 5 phosphate  (cytosol)
   Genes: PP_1995

12. indole 3 glycerol phosphate synthase, EC 4.1.1.48
   1 2 Carboxyphenylamino 1 deoxy D ribulose 5 phosphate + H -> C 3 Indolyl glycerol 3 phosphate + CO2 + H2O  (cytosol)
   Genes: PP_0422

13. tryptophan synthase indoleglycerol phosphate, EC 4.2.1.20
   C 3 Indolyl glycerol 3 phosphate + L_Serine -> Glyceraldehyde 3 phosphate + H2O + L_Tryptophan  (cytosol)
   Genes: PP_0082 and PP_0083

14. tryptophan synthase indoleglycerol phosphate, EC 4.1.2.8, 4.2.1.20
   C 3 Indolyl glycerol 3 phosphate -> Glyceraldehyde 3 phosphate + Indole  (cytosol)
   Genes: PP_0082 and PP_0083

15. tryptophan synthase indole, EC 4.2.1.122, 4.2.1.20
   Indole + L_Serine -> H2O + L_Tryptophan  (cytosol)
   Genes: PP_0082 and PP_0083

16. chorismate mutase, EC 5.4.99.5
   chorismate -> Prephenate  (cytosol)
   Genes: PP_1769

17. prephenate dehydrogenase, EC 1.3.1.12
   Nicotinamide adenine dinucleotide + Prephenate -> 3 4 Hydroxyphenyl pyruvate + CO2 + Nicotinamide adenine dinucleotide reduced  (cytosol)
   Genes: PP_1770

18. prephenate dehydratase, EC 4.2.1.51, 4.2.1.91
   H + Prephenate -> CO2 + H2O + Phenylpyruvate  (cytosol)
   Genes: PP_1769

Subsystem: Tyrosine, Tryptophan, and Phenylalanine Metabolism